Path2Models BMID000000141962: Glucosinolate biosynthesis
Organism: Rothia mucilaginosa (strain DY-18)
3 reactions and 5 genes.
The model assigns no subsystems; reactions are grouped by the KEGG pathway of their KEGG reaction, so a group may be only a fragment of its pathway. Arrows are two-way because the pipeline did not curate directions.

1. L-Valine:2-oxoglutarate aminotransferase, EC 2.6.1.42, 2.6.1.6
   3-methyl-2-oxobutanoate + L-glutamate <=> L-valine zwitterion + 2-oxoglutarate  (intracellular)
   Genes: RMDY18_07670 or RMDY18_05620 or MetaCyc_GH63_752_MONOMER or MetaCyc_GH63_825_MONOMER or MetaCyc_GH63_1664_MONOMER

2. L-Isoleucine:2-oxoglutarate aminotransferase, EC 2.6.1.42, 2.6.1.67
   2-oxoglutarate + L-isoleucine zwitterion <=> (S)-3-methyl-2-oxovalerate + L-glutamate  (intracellular)
   Genes: RMDY18_07670 or MetaCyc_GH63_752_MONOMER or MetaCyc_GH63_825_MONOMER or MetaCyc_GH63_1664_MONOMER

3. L-Leucine:2-oxoglutarate aminotransferase, EC 2.6.1.42, 2.6.1.6, 2.6.1.67
   4-methyl-2-oxopentanoate + L-glutamate <=> L-leucine zwitterion + 2-oxoglutarate  (intracellular)
   Genes: RMDY18_07670 or MetaCyc_GH63_752_MONOMER or MetaCyc_GH63_825_MONOMER or MetaCyc_GH63_1664_MONOMER

Genes: RMDY18_07670, RMDY18_05620, MetaCyc_GH63_752_MONOMER, MetaCyc_GH63_825_MONOMER, MetaCyc_GH63_1664_MONOMER